Triacylglycerol Degradation TG(18:1(11Z)/16:0/18:1(9Z)) (SMP0012902, PW013765)

Organism: Arabidopsis thaliana
Category: Metabolite Pathway / Metabolic

Summary
In higher plants, the primary seed storage reserve is triacylglycerol rather than carbohydrates. Thus, triacylglycerol degradation is an important pathway from which plants obtain energy for growth. First, triacylglycerol lipase, an enzyme localized to the oil body (storage vacuole) membrane, catalyzes the conversion of a triglyceride into a 1,2-diglyceride. Second, the predicted enzyme diglyceride lipase (coloured orange in the image) is theorized to catalyze the conversion of a 1,2-diglyceride iinto a 2-acylglycerol. Third, a 2-acylglycerol is spontaneously converted into a 1-monoglyceride. Fourth, acylhydrolase catalyzes the conversion of a 1-monoglyceride into glycerol. Fifth, glycerol kinase catalyzes the conversion of glycerol into glycerol 3-phosphate. Sixth, glycerol-3-phosphate dehydrogenase (coloured dark green in the image), localized to the mitochondrial inner membrane, catalyzes the conversion of glycerol 3-phosphate into glycerone phosphate.

Reactions and transport
1. TG(18:1(11Z)/16:0/18:1(9Z))[iso6] + Water => DG(18:1(11Z)/16:0/0:0) + Oleic acid + Hydrogen Ion; catalysed by triacylglycerol lipase (SDP1); EC 3.1.1.3
2. DG(18:1(11Z)/16:0/0:0) + Water => Hydrogen Ion + cis-Vaccenic acid + MG(0:0/16:0/0:0); catalysed by diglyceride lipase (?); EC 3.1.1.34/3.1.1.79
3. MG(0:0/16:0/0:0) => MG(16:0/0:0/0:0); spontaneous
4. Water + MG(16:0/0:0/0:0) => Glycerol + Palmitic acid + Hydrogen Ion; catalysed by acylhydrolase (DSEL); EC 3.1.1.23
5. Glycerol + Adenosine triphosphate <=> Adenosine diphosphate + Hydrogen Ion + Glycerol 3-phosphate; catalysed by glycerol kinase (NHO1); EC 2.7.1.30
6. Transport: Glycerol 3-phosphate [Cytosol] => Glycerol 3-phosphate [Mitochondrial Inner Membrane]; transporter: glycerol 3-phosphate transporter (?)
7. Glycerol 3-phosphate + an electron-transfer quinone => Glycerone phosphate + electron-transfer quinol; catalysed by glycerol-3-phosphate dehydrogenase (SDP6); EC 1.1.5.3

Linked pathways
diacylglycerol and triacylglycerol biosynthesis via TG(18:1(11Z)/16:0/18:1(9Z))[iso6]

Proteins
glycerol kinase (NHO1, Q9M8L4); acylhydrolase (DSEL, O49523); glycerol 3-phosphate transporter (?, Z0Z000); glycerol-3-phosphate dehydrogenase (SDP6, Q9SS48); diglyceride lipase (?, Z0Z000); triacylglycerol lipase (SDP1, Q9LZA6)

Metabolites
Adenosine diphosphate; Adenosine triphosphate; DG(18:1(11Z)/16:0/0:0); Glycerol; Glycerol 3-phosphate; Glycerone phosphate; Hydrogen Ion; MG(0:0/16:0/0:0); MG(16:0/0:0/0:0); Oleic acid; Palmitic acid; TG(18:1(11Z)/16:0/18:1(9Z))[iso6]; Water; an electron-transfer quinone; cis-Vaccenic acid; electron-transfer quinol

References
PMID 22303259, PMID 21477884, PMID 14756771, PMID 12586344, PMID 11130712, PMID 27862469, PMID 11130713